A KEGG organism pathway
Organism: Streptomyces formicae (Prokaryotes > Bacteria > Actinomycetota > Streptomyces)
The steps and any description are KEGG's general ones. This genome's genes are matched to them by orthology.

[Reaction sequence 1]
1. ADP => dADP. dADP + Thioredoxin disulfide + H2O <=> Thioredoxin + ADP (R02017, EC 1.17.4.1). Catalysed by ribonucleoside-diphosphate reductase alpha chain: KY5_5351c, KY5_5933; ribonucleoside-diphosphate reductase beta chain: KY5_5350c.
2. dADP <=> dATP. ATP + dADP <=> ADP + dATP (R01137, EC 2.7.4.6). Catalysed by nucleoside-diphosphate kinase: KY5_2726c.
3. New starting compound: GDP => dGDP. dGDP + Thioredoxin disulfide + H2O <=> GDP + Thioredoxin (R02019, EC 1.17.4.1). Catalysed by ribonucleoside-diphosphate reductase alpha chain: KY5_5351c, KY5_5933; ribonucleoside-diphosphate reductase beta chain: KY5_5350c.
4. dGDP <=> dGTP. ATP + dGDP <=> ADP + dGTP (R01857, EC 2.7.4.6). Catalysed by nucleoside-diphosphate kinase: KY5_2726c.
5. New starting compound: CDP => dCDP. dCDP + Thioredoxin disulfide + H2O <=> Thioredoxin + CDP (R02024, EC 1.17.4.1). Catalysed by ribonucleoside-diphosphate reductase alpha chain: KY5_5351c, KY5_5933; ribonucleoside-diphosphate reductase beta chain: KY5_5350c.
6. dCDP <=> dCTP. ATP + dCDP <=> ADP + dCTP (R02326, EC 2.7.4.6). Catalysed by nucleoside-diphosphate kinase: KY5_2726c.
7. New starting compound: UDP <=> dUDP. dUDP + Thioredoxin disulfide + H2O <=> Thioredoxin + UDP (R02018, EC 1.17.4.1). Catalysed by ribonucleoside-diphosphate reductase alpha chain: KY5_5351c, KY5_5933; ribonucleoside-diphosphate reductase beta chain: KY5_5350c.
8. dUDP <=> dUTP. ATP + dUDP <=> ADP + dUTP (R02331, EC 2.7.4.6). Catalysed by nucleoside-diphosphate kinase: KY5_2726c.

[Reaction sequence 2]
1. UDP <=> dUDP. Reaction R02018 (KY5_5351c, KY5_5933, KY5_5350c), as in step 7 of reaction sequence 1.
2. dUDP <=> dUTP. Reaction R02331 (KY5_2726c), as in step 8 of reaction sequence 1.
3. dUTP => dUMP. dUTP + H2O <=> dUMP + Diphosphate (R02100, EC 3.6.1.23). Catalysed by dUTP diphosphatase: KY5_5997.
4. dUMP => dTMP. 5,10-Methylenetetrahydrofolate + dUMP + NADPH + H+ <=> Tetrahydrofolate + dTMP + NADP+ (R06613, EC 2.1.1.148). Catalysed by thymidylate synthase (FAD): KY5_5871.
5. dTMP => dTDP. ATP + dTMP <=> ADP + dTDP (R02094, EC 2.7.4.9). Catalysed by dTMP kinase: KY5_4367.
6. dTDP <=> dTTP. ATP + dTDP <=> ADP + dTTP (R02093, EC 2.7.4.6). Catalysed by nucleoside-diphosphate kinase: KY5_2726c.

[Reaction sequence 3]
1. IMP => Xanthosine 5'-phosphate. IMP + NAD+ + H2O <=> Xanthosine 5'-phosphate + NADH + H+ (R01130, EC 1.1.1.205). Catalysed by IMP dehydrogenase: KY5_4858, KY5_4859.
2. Xanthosine 5'-phosphate => GMP. ATP + Xanthosine 5'-phosphate + Ammonia <=> AMP + Diphosphate + GMP (R01230, EC 6.3.5.2). Catalysed by GMP synthase (glutamine-hydrolysing): KY5_4874. Alternatively: ATP + Xanthosine 5'-phosphate + L-Glutamine + H2O <=> AMP + Diphosphate + GMP + L-Glutamate (R01231, EC 6.3.5.2). Catalysed by GMP synthase (glutamine-hydrolysing): KY5_4874.
3. GMP <=> GDP. ATP + GMP <=> ADP + GDP (R00332, EC 2.7.4.8). Catalysed by guanylate kinase: KY5_1262c.
4. GDP <=> GTP. ATP + GDP <=> ADP + GTP (R00330, EC 2.7.4.6). Catalysed by nucleoside-diphosphate kinase: KY5_2726c.

[Reaction sequence 4]
1. UMP <=> UDP. ATP + UMP <=> ADP + UDP (R00158, EC 2.7.4.22). Catalysed by uridylate kinase: KY5_5794.
2. UDP <=> UTP. ATP + UDP <=> ADP + UTP (R00156, EC 2.7.4.6). Catalysed by nucleoside-diphosphate kinase: KY5_2726c.
3. UTP => CTP. ATP + UTP + Ammonia <=> ADP + Orthophosphate + CTP (R00571, EC 6.3.4.2). Catalysed by CTP synthase: KY5_1676c. Alternatively: ATP + UTP + L-Glutamine + H2O <=> ADP + Orthophosphate + CTP + L-Glutamate (R00573, EC 6.3.4.2). Catalysed by CTP synthase: KY5_1676c.
4. CTP <=> CDP. ATP + CDP <=> ADP + CTP (R00570, EC 2.7.4.6). Catalysed by nucleoside-diphosphate kinase: KY5_2726c.

[Reaction sequence 5 (genes listed for only part of it)]
1. AMP => IMP. Reaction R00181. No gene is listed for this step.
2. IMP => Inosine. IMP + H2O <=> Inosine + Orthophosphate (R01126, EC 3.1.3.5). Catalysed by 5'-nucleotidase: KY5_3801c; 5'-nucleotidase: KY5_2994c.
3. From the substrate of step 1: AMP => Adenosine. AMP + H2O <=> Adenosine + Orthophosphate (R00183, EC 3.1.3.5). Catalysed by 5'-nucleotidase: KY5_3801c; 5'-nucleotidase: KY5_2994c.
4. Adenosine => Inosine. Adenosine + H2O <=> Inosine + Ammonia (R01560, EC 3.5.4.4). Catalysed by adenosine deaminase: KY5_4776c, KY5_5030; purine-nucleoside/S-methyl-5'-thioadenosine phosphorylase / adenosine deaminase: KY5_2061c.
5. Inosine <=> Hypoxanthine. Inosine + Orthophosphate <=> Hypoxanthine + alpha-D-Ribose 1-phosphate (R01863, EC 2.4.2.1). Catalysed by purine-nucleoside phosphorylase: KY5_5050c; purine-nucleoside/S-methyl-5'-thioadenosine phosphorylase / adenosine deaminase: KY5_2061c.
6. Hypoxanthine => Xanthine. Hypoxanthine + NAD+ + H2O <=> Xanthine + NADH + H+ (R01768, EC 1.17.1.4). Catalysed by xanthine dehydrogenase YagR molybdenum-binding subunit: KY5_0199, KY5_0465c; xanthine dehydrogenase YagS FAD-binding subunit: KY5_0198, KY5_0466c; xanthine dehydrogenase small subunit: KY5_8101c; xanthine dehydrogenase large subunit: KY5_8100c; xanthine dehydrogenase YagT iron-sulfur-binding subunit: KY5_0197, KY5_0467c.
7. Xanthine => Urate. Xanthine + NAD+ + H2O <=> Urate + NADH + H+ (R02103, EC 1.17.1.4). Catalysed by xanthine dehydrogenase YagR molybdenum-binding subunit: KY5_0199, KY5_0465c; xanthine dehydrogenase YagS FAD-binding subunit: KY5_0198, KY5_0466c; xanthine dehydrogenase small subunit: KY5_8101c; xanthine dehydrogenase large subunit: KY5_8100c; xanthine dehydrogenase YagT iron-sulfur-binding subunit: KY5_0197, KY5_0467c.

[Reaction sequence 6]
1. IMP => N6-(1,2-Dicarboxyethyl)-AMP. GTP + IMP + L-Aspartate <=> GDP + Orthophosphate + N6-(1,2-Dicarboxyethyl)-AMP (R01135, EC 6.3.4.4). Catalysed by adenylosuccinate synthase: KY5_4268.
2. N6-(1,2-Dicarboxyethyl)-AMP => AMP. N6-(1,2-Dicarboxyethyl)-AMP <=> Fumarate + AMP (R01083, EC 4.3.2.2). Catalysed by adenylosuccinate lyase: KY5_0401.
3. AMP <=> ADP. ATP + AMP <=> 2 ADP (R00127, EC 2.7.4.3). Catalysed by adenylate kinase: KY5_4816.
4. ADP <=> ATP. ATP + NDP <=> ADP + Nucleoside triphosphate (R00331, EC 2.7.4.6). Catalysed by nucleoside-diphosphate kinase: KY5_2726c.

[Reaction sequence 7 (genes listed for only part of it)]
1. GMP => Guanosine. GMP + H2O <=> Guanosine + Orthophosphate (R01227, EC 3.1.3.5). Catalysed by 5'-nucleotidase: KY5_3801c; 5'-nucleotidase: KY5_2994c.
2. Guanosine <=> Guanine. Guanosine + Orthophosphate <=> Guanine + alpha-D-Ribose 1-phosphate (R02147, EC 2.4.2.1). Catalysed by purine-nucleoside phosphorylase: KY5_5050c; purine-nucleoside/S-methyl-5'-thioadenosine phosphorylase / adenosine deaminase: KY5_2061c.
3. Guanine => Xanthine. Reaction R01676. No gene is listed for this step.
4. Xanthine => Urate. Reaction R02103 (KY5_0199, KY5_0465c, KY5_0198, KY5_0466c, KY5_8101c, KY5_8100c, KY5_0197, KY5_0467c), as in step 7 of reaction sequence 5.

[Further reactions]
- Adenine <=> AMP. AMP + Diphosphate <=> Adenine + 5-Phospho-alpha-D-ribose 1-diphosphate (R00190, EC 2.4.2.7). Catalysed by adenine phosphoribosyltransferase: KY5_1298c.
- Adenine => Hypoxanthine. Adenine + H2O <=> Hypoxanthine + Ammonia (R01244, EC 3.5.4.2). Catalysed by adenine deaminase: KY5_2662c.
- Hypoxanthine => IMP. IMP + Diphosphate <=> Hypoxanthine + 5-Phospho-alpha-D-ribose 1-diphosphate (R01132, EC 2.4.2.8). Catalysed by hypoxanthine phosphoribosyltransferase: KY5_4450.
- GMP => IMP. IMP + Ammonia + NADP+ <=> GMP + NADPH + H+ (R01134, EC 1.7.1.7). Catalysed by GMP reductase: KY5_1242c.
- dGTP => Deoxyguanosine. dGTP + H2O <=> Deoxyguanosine + Triphosphate (R01856, EC 3.1.5.1). Catalysed by dGTPase: KY5_2527c.
- dGMP => Deoxyguanosine. dGMP + H2O <=> Deoxyguanosine + Orthophosphate (R01968, EC 3.1.3.5). Catalysed by 5'-nucleotidase: KY5_3801c; 5'-nucleotidase: KY5_2994c.
- Deoxyguanosine <=> Guanine. Deoxyguanosine + Orthophosphate <=> Guanine + 2-Deoxy-D-ribose 1-phosphate (R01969, EC 2.4.2.1). Catalysed by purine-nucleoside phosphorylase: KY5_5050c.
- Guanine => GMP. GMP + Diphosphate <=> Guanine + 5-Phospho-alpha-D-ribose 1-diphosphate (R01229, EC 2.4.2.8). Catalysed by hypoxanthine phosphoribosyltransferase: KY5_4450.
- dGMP <=> dGDP. ATP + dGMP <=> ADP + dGDP (R02090, EC 2.7.4.8). Catalysed by guanylate kinase: KY5_1262c.
- Cytosine => Uracil. Cytosine + H2O <=> Uracil + Ammonia (R00974, EC 3.5.4.1). Catalysed by cytosine/creatinine deaminase: KY5_4767c.
- Uracil => UMP. UMP + Diphosphate <=> Uracil + 5-Phospho-alpha-D-ribose 1-diphosphate (R00966, EC 2.4.2.9). Catalysed by uracil phosphoribosyltransferase: KY5_3923c; pyrimidine operon attenuation protein / uracil phosphoribosyltransferase: KY5_1271c.
- UMP => Uridine. UMP + H2O <=> Uridine + Orthophosphate (R00963, EC 3.1.3.5). Catalysed by 5'-nucleotidase: KY5_3801c; 5'-nucleotidase: KY5_2994c.
- Uridine => UMP. ATP + Uridine <=> ADP + UMP (R00964, EC 2.7.1.48). Catalysed by uridine kinase: KY5_5038c, KY5_7315c.
- Uridine => UMP. GTP + Uridine <=> GDP + UMP (R00968, EC 2.7.1.48). Catalysed by uridine kinase: KY5_5038c, KY5_7315c.
- Uridine => Uracil. Uridine + H2O <=> Uracil + D-Ribose (R01080, EC 3.2.2.3). Catalysed by inosine/uridine nucleosidase: KY5_7880.
- Uridine <=> Uracil. Uridine + Orthophosphate <=> Uracil + alpha-D-Ribose 1-phosphate (R01876, EC 2.4.2.3). Catalysed by uridine phosphorylase: KY5_1474.
- CMP => Cytidine. CMP + H2O <=> Cytidine + Orthophosphate (R00511, EC 3.1.3.5). Catalysed by 5'-nucleotidase: KY5_3801c; 5'-nucleotidase: KY5_2994c.
- Cytidine => CMP. ATP + Cytidine <=> ADP + CMP (R00513, EC 2.7.1.48). Catalysed by uridine kinase: KY5_5038c, KY5_7315c.
- CMP <=> CDP. ATP + CMP <=> ADP + CDP (R00512, EC 2.7.4.25). Catalysed by CMP/dCMP kinase: KY5_1657c.
- Cytidine => CMP. GTP + Cytidine <=> GDP + CMP (R00517, EC 2.7.1.48). Catalysed by uridine kinase: KY5_5038c, KY5_7315c.
- Cytidine => Uridine. Cytidine + H2O <=> Uridine + Ammonia (R01878, EC 3.5.4.5). Catalysed by cytidine deaminase: KY5_5022.
- dUMP => dUDP. ATP + dUMP <=> ADP + dUDP (R02098, EC 2.7.4.9). Catalysed by dTMP kinase: KY5_4367.
- dUMP => Deoxyuridine. dUMP + H2O <=> Deoxyuridine + Orthophosphate (R02102, EC 3.1.3.5). Catalysed by 5'-nucleotidase: KY5_3801c; 5'-nucleotidase: KY5_2994c.
- Deoxyuridine => dUMP. ATP + Deoxyuridine <=> ADP + dUMP (R02099, EC 2.7.1.21). Catalysed by thymidine kinase: KY5_5981.
- dCMP => Deoxycytidine. dCMP + H2O <=> Deoxycytidine + Orthophosphate (R01664, EC 3.1.3.5). Catalysed by 5'-nucleotidase: KY5_3801c; 5'-nucleotidase: KY5_2994c.
- dCMP <=> dCDP. ATP + dCMP <=> ADP + dCDP (R01665, EC 2.7.4.25). Catalysed by CMP/dCMP kinase: KY5_1657c.
- Deoxycytidine => Deoxyuridine. Deoxycytidine + H2O <=> Deoxyuridine + Ammonia (R02485, EC 3.5.4.5). Catalysed by cytidine deaminase: KY5_5022.
- dCTP => dUTP. dCTP + H2O <=> dUTP + Ammonia (R02325, EC 3.5.4.13). Catalysed by dCTP deaminase: KY5_4218.
- dTMP => Thymidine. dTMP + H2O <=> Thymidine + Orthophosphate (R01569, EC 3.1.3.5). Catalysed by 5'-nucleotidase: KY5_3801c; 5'-nucleotidase: KY5_2994c.
- Thymidine => dTMP. ATP + Thymidine <=> ADP + dTMP (R01567, EC 2.7.1.21). Catalysed by thymidine kinase: KY5_5981.
- Thymidine <=> Thymine. Thymidine + Orthophosphate <=> Thymine + 2-Deoxy-D-ribose 1-phosphate (R01570, EC 2.4.2.4). Catalysed by thymidine phosphorylase: KY5_5023.
- dTTP => dTMP. dTTP + H2O <=> dTMP + Diphosphate (R11323, EC 3.6.1.-). Catalysed by nucleoside triphosphate pyrophosphatase: KY5_5059c.
- Inosine => Hypoxanthine. Inosine + H2O <=> Hypoxanthine + D-Ribose (R01770, EC 3.2.2.2). Catalysed by inosine/uridine nucleosidase: KY5_7880.
- Adenosine <=> AMP. ATP + Adenosine <=> ADP + AMP (R00185, EC 2.7.1.20). Catalysed by adenosine kinase: KY5_2143c.
- Adenosine <=> Adenine. Adenosine + Orthophosphate <=> Adenine + alpha-D-Ribose 1-phosphate (R01561, EC 2.4.2.1). Catalysed by purine-nucleoside phosphorylase: KY5_5050c; purine-nucleoside/S-methyl-5'-thioadenosine phosphorylase / adenosine deaminase: KY5_2061c.
- Xanthine => Xanthosine 5'-phosphate. Xanthosine 5'-phosphate + Diphosphate <=> Xanthine + 5-Phospho-alpha-D-ribose 1-diphosphate (R02142, EC 2.4.2.8). Catalysed by hypoxanthine phosphoribosyltransferase: KY5_4450.
- Xanthosine 5'-phosphate => Xanthosine. Xanthosine 5'-phosphate + H2O <=> Xanthosine + Orthophosphate (R02719, EC 3.1.3.5). Catalysed by 5'-nucleotidase: KY5_3801c; 5'-nucleotidase: KY5_2994c.
- Xanthosine <=> Xanthine. Xanthosine + Orthophosphate <=> Xanthine + alpha-D-Ribose 1-phosphate (R02297, EC 2.4.2.1). Catalysed by purine-nucleoside phosphorylase: KY5_5050c.
- UTP => UMP. UTP + H2O <=> UMP + Diphosphate (R00662, EC 3.6.1.-). Catalysed by nucleoside triphosphate pyrophosphatase: KY5_5059c.
- CTP => CMP. CTP + H2O <=> CMP + Diphosphate (R00515, EC 3.6.1.-). Catalysed by nucleoside triphosphate pyrophosphatase: KY5_5059c.
- XTP => Xanthosine 5'-phosphate. XTP + H2O <=> Xanthosine 5'-phosphate + Diphosphate (R02720, EC 3.6.1.66). Catalysed by XTP/dITP diphosphohydrolase: KY5_3039c.
- dIDP <=> dITP. ATP + dIDP <=> ADP + dITP (R03530, EC 2.7.4.6). Catalysed by nucleoside-diphosphate kinase: KY5_2726c.
- dITP => 2'-Deoxyinosine 5'-phosphate. dITP + H2O <=> 2'-Deoxyinosine 5'-phosphate + Diphosphate (R03531, EC 3.6.1.66). Catalysed by XTP/dITP diphosphohydrolase: KY5_3039c.
- 2'-Deoxyinosine 5'-phosphate => Deoxyinosine. 2'-Deoxyinosine 5'-phosphate + H2O <=> Deoxyinosine + Orthophosphate (R12958, EC 3.1.3.5). Catalysed by 5'-nucleotidase: KY5_3801c; 5'-nucleotidase: KY5_2994c.
- Deoxyinosine <=> Hypoxanthine. Deoxyinosine + Orthophosphate <=> Hypoxanthine + 2-Deoxy-D-ribose 1-phosphate (R02748, EC 2.4.2.1). Catalysed by purine-nucleoside phosphorylase: KY5_5050c.
- IDP <=> ITP. ATP + IDP <=> ADP + ITP (R00722, EC 2.7.4.6). Catalysed by nucleoside-diphosphate kinase: KY5_2726c.
- dAMP <=> dADP. ATP + dAMP <=> ADP + dADP (R01547, EC 2.7.4.3). Catalysed by adenylate kinase: KY5_4816.
- dAMP => Deoxyadenosine. dAMP + H2O <=> Deoxyadenosine + Orthophosphate (R02088, EC 3.1.3.5). Catalysed by 5'-nucleotidase: KY5_3801c; 5'-nucleotidase: KY5_2994c.
- Deoxyadenosine => Deoxyinosine. Deoxyadenosine + H2O <=> Deoxyinosine + Ammonia (R02556, EC 3.5.4.4). Catalysed by adenosine deaminase: KY5_4776c, KY5_5030.
- Deoxyadenosine <=> Adenine. Deoxyadenosine + Orthophosphate <=> Adenine + 2-Deoxy-D-ribose 1-phosphate (R02557, EC 2.4.2.1). Catalysed by purine-nucleoside phosphorylase: KY5_5050c.

This pathway is Nucleotide metabolism - Streptomyces formicae.
KEGG pathway sfk01232
Class: Pathway map

[Modules complete in this genome]
- Adenine ribonucleotide biosynthesis, IMP => ADP,ATP (M00049)
- Guanine ribonucleotide biosynthesis, IMP => GDP,GTP (M00050)
- Pyrimidine ribonucleotide biosynthesis, UMP => UDP/UTP,CDP/CTP (M00052)
- Deoxyribonucleotide biosynthesis, ADP/GDP/CDP/UDP => dATP/dGTP/dCTP/dUTP (M00053)
- Pyrimidine deoxyribonucleotide biosynthesis, UDP => dTTP (M00938)
- Adenine ribonucleotide degradation, AMP => Urate (M00958)
